Cardiolipin Biosynthesis CL(i-13:0/15:0/i-19:0/23:0) (SMP0680632)

Organism: Rattus norvegicus
Category: Metabolite Pathway / Metabolic
Propagated by homology from SMP0232907

Description:
Cardiolipin (CL) is an important component of the inner mitochondrial membrane where it constitutes about 20% of the total lipid composition. It is essential for the optimal function of numerous enzymes that are involved in mitochondrial energy metabolism (Wikipedia). Cardiolipin biosynthesis occurs mainly in the mitochondria, but there also exists an alternative synthesis route for CDP-diacylglycerol that takes place in the endoplasmic reticulum. This second route may supplement this pathway. All membrane-localized enzymes are coloured dark green in the image. First, dihydroxyacetone phosphate (or glycerone phosphate) from glycolysis is used by the cytosolic enzyme glycerol-3-phosphate dehydrogenase [NAD(+)] to synthesize sn-glycerol 3-phosphate. Second, the mitochondrial outer membrane enzyme glycerol-3-phosphate acyltransferase esterifies an acyl-group to the sn-1 position of sn-glycerol 3-phosphate to form 1-acyl-sn-glycerol 3-phosphate (lysophosphatidic acid or LPA). Third, the enzyme 1-acyl-sn-glycerol-3-phosphate acyltransferase converts LPA into phosphatidic acid (PA or 1,2-diacyl-sn-glycerol 3-phosphate) by esterifying an acyl-group to the sn-2 position of the glycerol backbone. PA is then transferred to the inner mitochondrial membrane to continue cardiolipin synthesis. Fourth, magnesium-dependent phosphatidate cytidylyltransferase catalyzes the conversion of PA into CDP-diacylglycerol. Fifth, CDP-diacylglycerol--glycerol-3-phosphate 3-phosphatidyltransferase synthesizes phosphatidylglycerophosphate (PGP). Sixth, phosphatidylglycerophosphatase and protein-tyrosine phosphatase dephosphorylates PGP to form phosphatidylglycerol (PG). Last, cardiolipin synthase catalyzes the synthesis of cardiolipin by transferring a phosphatidyl group from a second CDP-diacylglycerol to PG. It requires a divalent metal cation cofactor.

References:
PMID 15057822, PMID 22673903, PMID 15489334, PMID 15632090